Phenylalanine metabolism - Bacillus cereus AH820
KEGG pathway bcu00360
Organism: Bacillus cereus AH820 (Prokaryotes > Bacteria > Bacilli > Bacillus)
Genes are placed on KEGG's reference pathway by orthology. The organism may not use every step.
Class: Metabolism > Amino acid metabolism

[Reactions]
* trans-3-Hydroxycinnamate => trans-2,3-Dihydroxycinnamate. trans-3-Hydroxycinnamate + Oxygen + NADH + H+ <=> trans-2,3-Dihydroxycinnamate + H2O + NAD+ (R06787, EC 1.14.13.127). Catalysed by 3-(3-hydroxy-phenyl)propionate hydroxylase: BCAH820_3038.
* (3S)-3-Hydroxyadipyl-CoA => 3-Oxoadipyl-CoA. (3S)-3-Hydroxyadipyl-CoA + NAD+ <=> 3-Oxoadipyl-CoA + NADH + H+ (R06941, EC 1.1.1.157). Catalysed by 3-hydroxybutyryl-CoA dehydrogenase: BCAH820_3043, BCAH820_5436.
* 3-(3-Hydroxyphenyl)propanoic acid => 3-(2,3-Dihydroxyphenyl)propanoate. 3-(3-Hydroxyphenyl)propanoic acid + Oxygen + NADH + H+ <=> 3-(2,3-Dihydroxyphenyl)propanoate + H2O + NAD+ (R06786, EC 1.14.13.127). Catalysed by 3-(3-hydroxy-phenyl)propionate hydroxylase: BCAH820_3038.
* Phenylpyruvate <=> L-Phenylalanine. L-Phenylalanine + 2-Oxoglutarate <=> Phenylpyruvate + L-Glutamate (R00694, EC 2.6.1.1, 2.6.1.9). Catalysed by aspartate aminotransferase: aspB (BCAH820_1639); histidinol-phosphate aminotransferase: hisC1 (BCAH820_1612), hisC2 (BCAH820_2955).
* Phenylpyruvate => 2-Hydroxyphenylacetate. Phenylpyruvate + Oxygen <=> 2-Hydroxyphenylacetate + CO2 (R01372, EC 1.13.11.27). Catalysed by 4-hydroxyphenylpyruvate dioxygenase: hppD (BCAH820_0253).
* D-Phenylalanine <=> Phenylpyruvate. D-Phenylalanine + 2-Oxoglutarate <=> Phenylpyruvate + D-Glutamate (R01582, EC 2.6.1.21). Catalysed by D-alanine transaminase: dat1 (BCAH820_2281), dat2 (BCAH820_5323).
* L-Phenylalanine => Phenylpyruvate. L-Phenylalanine + H2O + Oxygen <=> Phenylpyruvate + Ammonia + Hydrogen peroxide (R00689, EC 1.4.3.2). Catalysed by L-amino-acid oxidase: BCAH820_1960, BCAH820_2053.
* 2-Phenylacetamide => Phenylacetic acid. 2-Phenylacetamide + H2O <=> Phenylacetic acid + Ammonia (R02540, EC 3.5.1.4). Catalysed by amidase: BCAH820_1957, BCAH820_2103, BCAH820_2613.
* Phenethylamine <=> Phenylacetaldehyde. Phenethylamine + Oxygen + H2O <=> Phenylacetaldehyde + Ammonia + Hydrogen peroxide (R02613, EC 1.4.3.4). Catalysed by monoamine oxidase: BCAH820_1960, BCAH820_2053.
* L-Phenylalanine => L-Tyrosine. Tetrahydrobiopterin + L-Phenylalanine + Oxygen <=> Dihydrobiopterin + L-Tyrosine + H2O (R01795, EC 1.14.16.1). Catalysed by phenylalanine-4-hydroxylase: BCAH820_4438.
